iND750_with_groups (cnapy-org/metabolic-pathway-maps): Pyridoxine Metabolism
Organism: Saccharomyces cerevisiae S288C
9 reactions and 2 genes.

- O2 + Pyridoxine <=> Pyridoxal + Hydrogen peroxide in the cytosol. Pyridoxine oxidase (EC 1.1.3.12, 1.4.3.5), encoded by PDX3 [YBR035C].
- Pyridoxal + ATP => ADP + H+ + Pyridoxal 5'-phosphate in the cytosol. Pyridoxal kinase (EC 2.7.1.35), no gene assigned.
- Pyridoxine 5'-phosphate + O2 <=> Pyridoxal 5'-phosphate + Hydrogen peroxide in the cytosol. Pyridoxine 5'-phosphate oxidase (EC 1.4.3.5), encoded by PDX3 [YBR035C].
- Pyridoxal + Ammonium + 2 H2O + 0.5 O2 <=> 2 Hydrogen peroxide + Pyridoxamine in the cytosol. Pyridoxal oxidase (EC 1.4.3.5), encoded by PDX3 [YBR035C].
- ATP + Pyridoxamine => Pyridoxamine 5'-phosphate + ADP + H+ in the cytosol. Pyridoxamine kinase (EC 2.7.1.35), no gene assigned.
- Pyridoxamine 5'-phosphate + H2O + O2 => Hydrogen peroxide + Ammonium + Pyridoxal 5'-phosphate in the cytosol. Pyridoxamine 5'-phosphate oxidase (EC 1.4.3.5), encoded by PDX3 [YBR035C].
- H2O + Pyridoxamine 5'-phosphate => Pyridoxamine + Phosphate in the cytosol. Hypothetical enyme (EC 3.1.3.74), no gene assigned.
- ATP + Pyridoxine => Pyridoxine 5'-phosphate + ADP + H+ in the cytosol. Pyridoxine kinase (EC 2.7.1.35), no gene assigned.
- L-Glutamate + 2-Oxo-3-hydroxy-4-phosphobutanoate <=> 2-Oxoglutarate + O-Phospho-4-hydroxy-L-threonine in the cytosol. O-Phospho-4-hydroxy-L-threonine:2-oxoglutarate aminotransferase (EC 2.6.1.52), encoded by SER1 [YOR184W].